One subsystem of AGORA2 Enterococcus faecalis UAA409, a genome-scale metabolic model of Enterococcus faecalis UAA409, version 2.01: 156 reactions and 22 genes (part 2 of 2).

81. isotetradecanoyl-1-acylglycerol-3-phosphate O-acyltransferase, EC 2.3.1.51
   1-isotetradecanoyl-sn-glycerol 3-phosphate (12-methyl-tridecanoyl, iso-C14) + fa1coa,Iso-C14:0 CoA Isotetradecanoyl-CoA → CoA + H+ + 1,2-diisotetradecanoyl-sn-glycerol 3-phosphate (12-methyl-tridecanoyl, iso-C14)  (cytosol)
   Genes: UIU_RS14455
   MetaNetX MNXR28673

82. isotetradecanoyl-phosphatidate cytidylyltransferase, EC 2.7.7.41
   CTP + H+ + 1,2-diisotetradecanoyl-sn-glycerol 3-phosphate (12-methyl-tridecanoyl, iso-C14) → CDP-1,2-diisotetradecanoylglycerol (12-methyl-tridecanoyl, iso-C14) + Diphosphate  (cytosol)
   Genes: UIU_RS13695
   MetaNetX MNXR80503

83. isotetradecanoyl-CDPdiacylglycerolsn-glycerol-3-phosphate 3-phosphatidyltransferase, EC 2.7.8.5
   CDP-1,2-diisotetradecanoylglycerol (12-methyl-tridecanoyl, iso-C14) + Glycerol 3-phosphate → CMP + H+ + Phosphatidylglycerophosphate (12-methyltridecanoyl, iso-C14)  (cytosol)
   Genes: UIU_RS04205
   MetaNetX MNXR28718

84. isopentadecanoyl-glycerol-3-phosphate O-acyltransferase, EC 2.3.1.15
   Glycerol 3-phosphate + H+ + fa3coa,Iso-C15:0 CoA Isopentadecanoyl-CoA → 1-isopentadecanoyl-sn-glycerol 3-phosphate (13-methyl-tetradecanoyl, iso-C15) + CoA  (cytosol)
   Genes: unknown gene and UIU_RS04385
   MetaNetX MNXR28665

85. isopentadecanoyl-1-acylglycerol-3-phosphate O-acyltransferase, EC 2.3.1.51
   1-isopentadecanoyl-sn-glycerol 3-phosphate (13-methyl-tetradecanoyl, iso-C15) + fa3coa,Iso-C15:0 CoA Isopentadecanoyl-CoA → CoA + H+ + 1,2-diisopentadecanoyl-sn-glycerol 3-phosphate (13-methyl-tetradecanoyl, iso-C15)  (cytosol)
   Genes: UIU_RS14455
   MetaNetX MNXR28674

86. isopentadecanoyl-phosphatidate cytidylyltransferase, EC 2.7.7.41
   CTP + H+ + 1,2-diisopentadecanoyl-sn-glycerol 3-phosphate (13-methyl-tetradecanoyl, iso-C15) → CDP-1,2-diisopentadecanoylglycerol (13-methyl-tetradecanoyl, iso-C15) + Diphosphate  (cytosol)
   Genes: UIU_RS13695
   MetaNetX MNXR80504

87. isopentadecanoyl-CDPdiacylglycerolsn-glycerol-3-phosphate 3-phosphatidyltransferase, EC 2.7.8.5
   CDP-1,2-diisopentadecanoylglycerol (13-methyl-tetradecanoyl, iso-C15) + Glycerol 3-phosphate → CMP + H+ + Phosphatidylglycerophosphate (13-methyltetradecanoyl, iso-C15)  (cytosol)
   Genes: UIU_RS04205
   MetaNetX MNXR28719

88. isohexadecanoyl-glycerol-3-phosphate O-acyltransferase, EC 2.3.1.15
   Glycerol 3-phosphate + H+ + fa6coa,Iso-C16:0 CoA Isohexadecanoyl-CoA → 1-isohexadecanoyl-sn-glycerol 3-phosphate (14-methyl-pentadecanoyl, iso-C16) + CoA  (cytosol)
   Genes: UIU_RS04385 and unknown gene
   MetaNetX MNXR28667

89. isohexadecanoyl-1-acylglycerol-3-phosphate O-acyltransferase, EC 2.3.1.51
   1-isohexadecanoyl-sn-glycerol 3-phosphate (14-methyl-pentadecanoyl, iso-C16) + fa6coa,Iso-C16:0 CoA Isohexadecanoyl-CoA → CoA + H+ + 1,2-diisohexadecanoyl-sn-glycerol 3-phosphate (14-methyl-pentadecanoyl, iso-C16)  (cytosol)
   Genes: UIU_RS14455
   MetaNetX MNXR28676

90. isohexadecanoyl-phosphatidate cytidylyltransferase, EC 2.7.7.41
   CTP + H+ + 1,2-diisohexadecanoyl-sn-glycerol 3-phosphate (14-methyl-pentadecanoyl, iso-C16) → CDP-1,2-diisohexadecanoylglycerol (14-methyl-pentadecanoyl, iso-C16) + Diphosphate  (cytosol)
   Genes: UIU_RS13695
   MetaNetX MNXR80506

91. isohexadecanoyl-CDPdiacylglycerolsn-glycerol-3-phosphate 3-phosphatidyltransferase, EC 2.7.8.5
   CDP-1,2-diisohexadecanoylglycerol (14-methyl-pentadecanoyl, iso-C16) + Glycerol 3-phosphate → CMP + H+ + Phosphatidylglycerophosphate (14-methylpentadecanoyl, iso-C16)  (cytosol)
   Genes: UIU_RS04205
   MetaNetX MNXR28721

92. isoheptadecanoyl-glycerol-3-phosphate O-acyltransferase, EC 2.3.1.15
   Glycerol 3-phosphate + fa11coa, Iso-C17:0 CoA Isoheptadecanoyl-CoA → 1-isoheptadecanoyl-sn-glycerol 3-phosphate (15-methyl-hexadecanoyl, iso-C17) + CoA  (cytosol)
   Genes: unknown gene and UIU_RS04385
   MetaNetX MNXR28662

93. isoheptadecanoyl-1-acylglycerol-3-phosphate O-acyltransferase, EC 2.3.1.51
   1-isoheptadecanoyl-sn-glycerol 3-phosphate (15-methyl-hexadecanoyl, iso-C17) + fa11coa, Iso-C17:0 CoA Isoheptadecanoyl-CoA → CoA + 1,2-diisoheptadecanoyl-sn-glycerol 3-phosphate (15-methyl-hexadecanoyl, iso-C17)  (cytosol)
   Genes: UIU_RS14455
   MetaNetX MNXR28672

94. isoheptadecanoyl-phosphatidate cytidylyltransferase, EC 2.7.7.41
   CTP + H+ + 1,2-diisoheptadecanoyl-sn-glycerol 3-phosphate (15-methyl-hexadecanoyl, iso-C17) → CDP-1,2-diisoheptadecanoylglycerol (15-methyl-hexadecanoyl, iso-C17) + Diphosphate  (cytosol)
   Genes: UIU_RS13695
   MetaNetX MNXR80501

95. isoheptadecanoyl-CDPdiacylglycerolsn-glycerol-3-phosphate 3-phosphatidyltransferase, EC 2.7.8.5
   CDP-1,2-diisoheptadecanoylglycerol (15-methyl-hexadecanoyl, iso-C17) + Glycerol 3-phosphate → CMP + H+ + Phosphatidylglycerophosphate (15-methyl-hexadecanoyl, iso-C17)  (cytosol)
   Genes: UIU_RS04205
   MetaNetX MNXR28716

96. isoheptadecanoyl-Phosphatidylglycerophosphate phosphohydrolase, EC 3.1.3.27
   H2O + Phosphatidylglycerophosphate (15-methyl-hexadecanoyl, iso-C17) → Phosphatidylglycerol (15-methyl-hexadecanoyl, iso-C17) + phosphate  (cytosol)
   MetaNetX MNXR28722

97. isoheptadecanoyl-CDPdiacylglycerol-serine O-phosphatidyltransferase, EC 2.7.8.8
   CDP-1,2-diisoheptadecanoylglycerol (15-methyl-hexadecanoyl, iso-C17) + L-serine → CMP + H+ + Phosphatidylserine (15-methyl-hexadecanoyl, iso-C17)  (cytosol)
   MetaNetX MNXR28683

98. isoheptadecanoyl-phosphatidylserine decarboxylase, EC 4.1.1.65
   H+ + Phosphatidylserine (15-methyl-hexadecanoyl, iso-C17) → CO2 + Phosphatidylethanolamine (15-methyl-hexadecanoyl, iso-C17)  (cytosol)
   MetaNetX MNXR28689

99. isoheptadecanoyl-phosphatidic acid phosphatase, EC 3.1.3.4
   H2O + 1,2-diisoheptadecanoyl-sn-glycerol 3-phosphate (15-methyl-hexadecanoyl, iso-C17) → 1,2-Diisoheptadecanoyl-sn-glycerol + phosphate  (cytosol)
   MetaNetX MNXR28695

100. isoheptadecanoyl-Diacylglycerol kinase, EC 2.7.1.107
   1,2-Diisoheptadecanoyl-sn-glycerol + ATP → ADP + H+ + 1,2-diisoheptadecanoyl-sn-glycerol 3-phosphate (15-methyl-hexadecanoyl, iso-C17)  (cytosol)
   Genes: UIU_RS13310
   MetaNetX MNXR28710

101. glycerol-3-phosphate cytidylyltransferase, EC 2.7.7.39
   CTP + Glycerol 3-phosphate + H+ → CDPglycerol + Diphosphate  (cytosol)
   Genes: UIU_RS08100
   MetaNetX MNXR99874

102. Glycerol-3-Phosphate Dehydrogenase (NAD), EC 1.1.1.94
   Glycerol 3-phosphate + NAD+ ⇌ Dihydroxyacetone phosphate + H+ + NADH  (cytosol)
   Genes: UIU_RS10920
   MetaNetX MNXR2438

103. Alkaline Phosphatase, EC 3.1.3.1
   Dihydroxyacetone phosphate + H2O → glycerone + phosphate  (cytosol)
   Genes: UIU_RS05050
   MetaNetX MNXR662

104. glycerol-3-phosphate dehydrogenase (NADP), EC 1.1.1.94
   Glycerol 3-phosphate + NADP+ → Dihydroxyacetone phosphate + H+ + NADPH  (cytosol)
   Genes: UIU_RS10920
   Rhea 11099; KEGG R00844; MetaNetX MNXR99877

105. glycerol 3 phosphate oxidase, EC 1.1.3.21
   Glycerol 3-phosphate + O2 → Dihydroxyacetone phosphate + Hydrogen peroxide  (cytosol)
   Genes: UIU_RS11645
   MetaNetX MNXR14674

106. Phosphatidylserine syntase (n-C18:0), EC 2.7.8.8
   CDP-1,2-dioctadecanoylglycerol + L-serine → CMP + H+ + phosphatidylserine (dioctadecanoyl, n-C18:0)  (cytosol)
   MetaNetX MNXR69817

107. Phosphatidylserine decarboxylase (n-C18:0), EC 4.1.1.65
   H+ + phosphatidylserine (dioctadecanoyl, n-C18:0) → CO2 + phosphatidylethanolamine (dioctadecanoyl, n-C18:0)  (cytosol)
   MetaNetX MNXR69806

108. apolipoprotein N acyl transferase, EC 2.3.1.-
   Acetyl-CoA + H2O + 2,3,4,5-Tetrahydrodipicolinate ⇌ N Acetyl L 2 amino 6 oxopimelate + CoA  (cytosol)
   Genes: 1158637.3.1442.peg
   MetaNetX MNXR7835

109. diacylglycerol kinase (n-C12:0), EC 2.7.1.107
   1,2-Diacyl-sn-glycerol (didodecanoyl, n-C12:0) + ATP → ADP + H+ + 1,2-didodecanoyl-sn-glycerol 3-phosphate  (cytosol)
   Genes: UIU_RS13310
   MetaNetX MNXR94179

110. diacylglycerol kinase (n-C14:0), EC 2.7.1.107
   1,2-Diacyl-sn-glycerol (ditetradecanoyl, n-C14:0) + ATP → ADP + H+ + 1,2-ditetradecanoyl-sn-glycerol 3-phosphate  (cytosol)
   Genes: UIU_RS13310
   MetaNetX MNXR94180

111. diacylglycerol kinase (n-C14:1), EC 2.7.1.107
   1,2-Diacyl-sn-glycerol (ditetradec-7-enoyl, n-C14:1) + ATP → ADP + H+ + 1,2-ditetradec-7-enoyl-sn-glycerol 3-phosphate  (cytosol)
   Genes: UIU_RS13310
   MetaNetX MNXR94181

112. diacylglycerol kinase (n-C16:0), EC 2.7.1.107
   1,2-Diacyl-sn-glycerol (dihexadecanoyl, n-C16:0) + ATP → ADP + H+ + 1,2-dihexadecanoyl-sn-glycerol 3-phosphate  (cytosol)
   Genes: UIU_RS13310
   MetaNetX MNXR82117

113. diacylglycerol kinase (n-C16:1), EC 2.7.1.107
   1,2-Diacyl-sn-glycerol (dihexadec-9-enoyl, n-C16:1) + ATP → ADP + H+ + 1,2-dihexadec-9-enoyl-sn-glycerol 3-phosphate  (cytosol)
   Genes: UIU_RS13310
   MetaNetX MNXR94182

114. diacylglycerol kinase (n-C18:1), EC 2.7.1.107
   1,2-Diacyl-sn-glycerol (dioctadec-11-enoyl, n-C18:1) + ATP → ADP + H+ + 1,2-dioctadec-11-enoyl-sn-glycerol 3-phosphate  (cytosol)
   Genes: UIU_RS13310
   MetaNetX MNXR94184

115. Glycerophosphodiester Phosphodiesterase (Glycerophosphocholine), EC 3.1.4.2, 3.1.4.46
   sn-Glycero-3-phosphocholine + H2O → Choline + Glycerol 3-phosphate + H+  (cytosol)
   Genes: UIU_RS12490 or UIU_RS06170 or UIU_RS11540
   Rhea 16064; KEGG R01030; MetaNetX MNXR100410

116. anteisopentadecanoyl-Diacylglycerol kinase, EC 2.7.1.107
   1,2-Dianteisopentadecanoyl-sn-glycerol + ATP → ADP + H+ + 1,2-dianteisopentadecanoyl-sn-glycerol 3-phosphate (12-methyl-tetradecanoyl, anteiso-C15)  (cytosol)
   Genes: UIU_RS13310
   MetaNetX MNXR28714

117. isohexadecanoyl-Diacylglycerol kinase, EC 2.7.1.107
   1,2-Diisohexadecanoyl-sn-glycerol + ATP → ADP + H+ + 1,2-diisohexadecanoyl-sn-glycerol 3-phosphate (14-methyl-pentadecanoyl, iso-C16)  (cytosol)
   Genes: UIU_RS13310
   MetaNetX MNXR28715

118. isopentadecanoyl-Diacylglycerol kinase, EC 2.7.1.107
   1,2-Diisopentadecanoyl-sn-glycerol + ATP → ADP + H+ + 1,2-diisopentadecanoyl-sn-glycerol 3-phosphate (13-methyl-tetradecanoyl, iso-C15)  (cytosol)
   Genes: UIU_RS13310
   MetaNetX MNXR28713

119. isotetradecanoyl-Diacylglycerol kinase, EC 2.7.1.107
   1,2-Diisotetradecanoyl-sn-glycerol + ATP → ADP + H+ + 1,2-diisotetradecanoyl-sn-glycerol 3-phosphate (12-methyl-tridecanoyl, iso-C14)  (cytosol)
   Genes: UIU_RS13310
   MetaNetX MNXR28712

120. Lysophospholipase L1 (2-acylglycerophosphoethanolamine, n-C12:0), EC 3.1.1.5
   1-Acyl-sn-glycero-3-phosphoethanolamine (n-C12:0) + H2O → laurate + sn-Glycero-3-phosphoethanolamine + H+  (cytosol)
   Genes: UIU_RS17065 or UIU_RS05140
   MetaNetX MNXR94194

121. Glycerophosphodiester phosphodiesterase (Glycerophosphoethanolamine), EC 3.1.4.46
   sn-Glycero-3-phosphoethanolamine + H2O → Ethanolamine + Glycerol 3-phosphate + H+  (cytosol)
   Genes: UIU_RS11540 or UIU_RS12490 or UIU_RS06170
   MetaNetX MNXR2803

122. Lysophospholipase L1 (2-acylglycerophosphoethanolamine, n-C14:0), EC 3.1.1.5
   1-Acyl-sn-glycero-3-phosphoethanolamine (n-C14:0) + H2O → sn-Glycero-3-phosphoethanolamine + H+ + tetradecanoate (n-C14:0)  (cytosol)
   Genes: UIU_RS05140 or UIU_RS17065
   MetaNetX MNXR3277

123. Lysophospholipase L1 (2-acylglycerophosphoethanolamine, n-C14:1), EC 3.1.1.5
   1-Acyl-sn-glycero-3-phosphoethanolamine (n-C14:1) + H2O → sn-Glycero-3-phosphoethanolamine + H+ + tetradecenoate (n-C14:1)  (cytosol)
   Genes: UIU_RS17065 or UIU_RS05140
   MetaNetX MNXR94195

124. Lysophospholipase L1 (2-acylglycerophosphoethanolamine, n-C16:0), EC 3.1.1.5
   1-Acyl-sn-glycero-3-phosphoethanolamine (n-C16:0) + H2O → sn-Glycero-3-phosphoethanolamine + H+ + Hexadecanoate (n-C16:0)  (cytosol)
   Genes: UIU_RS05140 or UIU_RS17065
   MetaNetX MNXR3279

125. Lysophospholipase L1 (2-acylglycerophosphoethanolamine, n-C16:1), EC 3.1.1.5
   1-Acyl-sn-glycero-3-phosphoethanolamine (n-C16:1) + H2O → sn-Glycero-3-phosphoethanolamine + H+ + Hexadecenoate (n-C16:1)  (cytosol)
   Genes: UIU_RS05140 or UIU_RS17065
   MetaNetX MNXR94196

126. Lysophospholipase L1 (2-acylglycerophosphoethanolamine, n-C18:0), EC 3.1.1.5
   1-Acyl-sn-glycero-3-phosphoethanolamine (n-C18:0) + H2O → sn-Glycero-3-phosphoethanolamine + H+ + octadecanoate (n-C18:0)  (cytosol)
   Genes: UIU_RS17065 or UIU_RS05140
   MetaNetX MNXR80382

127. Lysophospholipase L1 (2-acylglycerophosphoethanolamine, n-C18:1), EC 3.1.1.5
   1-Acyl-sn-glycero-3-phosphoethanolamine (n-C18:1) + H2O → sn-Glycero-3-phosphoethanolamine + H+ + octadecenoate (n-C18:1)  (cytosol)
   Genes: UIU_RS05140 or UIU_RS17065
   MetaNetX MNXR80383

128. Lysophospholipase L1 (2-acylglycerophosphoglycerol, n-C12:0), EC 3.1.1.5
   1-Acyl-sn-glycero-3-phosphoglycerol (n-C12:0) + H2O → laurate + Glycerophosphoglycerol + H+  (cytosol)
   Genes: UIU_RS17065 or UIU_RS05140
   MetaNetX MNXR94197

129. Glycerophosphodiester phosphodiesterase (Glycerophosphoglycerol), EC 3.1.4.46
   Glycerophosphoglycerol + H2O → Glycerol 3-phosphate + Glycerol + H+  (cytosol)
   Genes: UIU_RS12490 or UIU_RS06170 or UIU_RS11540
   MetaNetX MNXR69183

130. Lysophospholipase L1 (2-acylglycerophosphoglycerol, n-C14:0), EC 3.1.1.5
   1-Acyl-sn-glycero-3-phosphoglycerol (n-C14:0) + H2O → Glycerophosphoglycerol + H+ + tetradecanoate (n-C14:0)  (cytosol)
   Genes: UIU_RS05140 or UIU_RS17065
   MetaNetX MNXR94198

131. Lysophospholipase L1 (2-acylglycerophosphoglycerol, n-C14:1), EC 3.1.1.5
   1-Acyl-sn-glycero-3-phosphoglycerol (n-C14:1) + H2O → Glycerophosphoglycerol + H+ + tetradecenoate (n-C14:1)  (cytosol)
   Genes: UIU_RS05140 or UIU_RS17065
   MetaNetX MNXR94199

132. Lysophospholipase L1 (2-acylglycerophosphoglycerol, n-C16:0), EC 3.1.1.5
   1-Acyl-sn-glycero-3-phosphoglycerol (n-C16:0) + H2O → Glycerophosphoglycerol + H+ + Hexadecanoate (n-C16:0)  (cytosol)
   Genes: UIU_RS17065 or UIU_RS05140
   MetaNetX MNXR94200

133. Lysophospholipase L1 (2-acylglycerophosphoglycerol, n-C16:1), EC 3.1.1.5
   1-Acyl-sn-glycero-3-phosphoglycerol (n-C16:1) + H2O → Glycerophosphoglycerol + H+ + Hexadecenoate (n-C16:1)  (cytosol)
   Genes: UIU_RS17065 or UIU_RS05140
   MetaNetX MNXR94201

134. Lysophospholipase L1 (2-acylglycerophosphoglycerol, n-C18:0), EC 3.1.1.5
   1-Acyl-sn-glycero-3-phosphoglycerol (n-C18:0) + H2O → Glycerophosphoglycerol + H+ + octadecanoate (n-C18:0)  (cytosol)
   Genes: UIU_RS17065 or UIU_RS05140
   MetaNetX MNXR94202

135. Lysophospholipase L1 (2-acylglycerophosphoglycerol, n-C18:1), EC 3.1.1.5
   1-Acyl-sn-glycero-3-phosphoglycerol (n-C18:1) + H2O → Glycerophosphoglycerol + H+ + octadecenoate (n-C18:1)  (cytosol)
   Genes: UIU_RS17065 or UIU_RS05140
   MetaNetX MNXR69346

136. Lysophospholipase L2 (2-acylglycerophosphotidate, n-C12:0), EC 3.1.1.5
   2-dodecanoyl-sn-glycerol 3-phosphate + H2O → laurate + Glycerol 3-phosphate + 2 H+  (cytosol)
   Genes: UIU_RS17065 or UIU_RS05140
   MetaNetX MNXR69347

137. Lysophospholipase L2 (2-acylglycerophosphotidate, n-C14:0), EC 3.1.1.5
   2-tetradecanoyl-sn-glycerol 3-phosphate + H2O → Glycerol 3-phosphate + 2 H+ + tetradecanoate (n-C14:0)  (cytosol)
   Genes: UIU_RS17065 or UIU_RS05140
   MetaNetX MNXR69348

138. Lysophospholipase L2 (2-acylglycerophosphotidate, n-C14:1), EC 3.1.1.5
   2-tetradec-7-enoyl-sn-glycerol 3-phosphate + H2O → Glycerol 3-phosphate + 2 H+ + tetradecenoate (n-C14:1)  (cytosol)
   Genes: UIU_RS17065 or UIU_RS05140
   MetaNetX MNXR69349

139. Lysophospholipase L2 (2-acylglycerophosphotidate, n-C16:0), EC 3.1.1.5
   2-hexadecanoyl-sn-glycerol 3-phosphate + H2O → Glycerol 3-phosphate + 2 H+ + Hexadecanoate (n-C16:0)  (cytosol)
   Genes: UIU_RS05140 or UIU_RS17065
   MetaNetX MNXR83224

140. Lysophospholipase L2 (2-acylglycerophosphotidate, n-C16:1), EC 3.1.1.5
   2-hexadec-9-enoyl-sn-glycerol 3-phosphate + H2O → Glycerol 3-phosphate + 2 H+ + Hexadecenoate (n-C16:1)  (cytosol)
   Genes: UIU_RS17065 or UIU_RS05140
   MetaNetX MNXR80385

141. Lysophospholipase L2 (2-acylglycerophosphotidate, n-C18:0), EC 3.1.1.5
   2-octadecanoyl-sn-glycerol 3-phosphate + H2O → Glycerol 3-phosphate + 2 H+ + octadecanoate (n-C18:0)  (cytosol)
   Genes: UIU_RS05140 or UIU_RS17065
   MetaNetX MNXR83225

142. Lysophospholipase L2 (2-acylglycerophosphotidate, n-C18:1), EC 3.1.1.5
   2-octadec-11-enoyl-sn-glycerol 3-phosphate + H2O → Glycerol 3-phosphate + 2 H+ + octadecenoate (n-C18:1)  (cytosol)
   Genes: UIU_RS17065 or UIU_RS05140
   MetaNetX MNXR69352

143. Lysophospholipase L2 (2-acylglycerophosphoethanolamine, n-C12:0), EC 3.1.1.5
   2-Acyl-sn-glycero-3-phosphoethanolamine (n-C12:0) + H2O → laurate + sn-Glycero-3-phosphoethanolamine + H+  (cytosol)
   Genes: UIU_RS17065 or UIU_RS05140
   MetaNetX MNXR94217

144. Lysophospholipase L2 (2-acylglycerophosphoethanolamine, n-C14:0), EC 3.1.1.5
   2-Acyl-sn-glycero-3-phosphoethanolamine (n-C14:0) + H2O → sn-Glycero-3-phosphoethanolamine + H+ + tetradecanoate (n-C14:0)  (cytosol)
   Genes: UIU_RS05140 or UIU_RS17065
   MetaNetX MNXR3312

145. Lysophospholipase L2 (2-acylglycerophosphoethanolamine, n-C14:1), EC 3.1.1.5
   2-Acyl-sn-glycero-3-phosphoethanolamine (n-C14:1) + H2O → sn-Glycero-3-phosphoethanolamine + H+ + tetradecenoate (n-C14:1)  (cytosol)
   Genes: UIU_RS05140 or UIU_RS17065
   MetaNetX MNXR94218

146. Lysophospholipase L2 (2-acylglycerophosphoethanolamine, n-C16:0), EC 3.1.1.5
   2-Acyl-sn-glycero-3-phosphoethanolamine (n-C16:0) + H2O → sn-Glycero-3-phosphoethanolamine + H+ + Hexadecanoate (n-C16:0)  (cytosol)
   Genes: UIU_RS05140 or UIU_RS17065
   MetaNetX MNXR69370

147. Lysophospholipase L2 (2-acylglycerophosphoethanolamine, n-C16:1), EC 3.1.1.5
   2-Acyl-sn-glycero-3-phosphoethanolamine (n-C16:1) + H2O → sn-Glycero-3-phosphoethanolamine + H+ + Hexadecenoate (n-C16:1)  (cytosol)
   Genes: UIU_RS05140 or UIU_RS17065
   MetaNetX MNXR94219

148. Lysophospholipase L2 (2-acylglycerophosphoethanolamine, n-C18:0), EC 3.1.1.5
   2-Acyl-sn-glycero-3-phosphoethanolamine (n-C18:0) + H2O → sn-Glycero-3-phosphoethanolamine + H+ + octadecanoate (n-C18:0)  (cytosol)
   Genes: UIU_RS05140 or UIU_RS17065
   MetaNetX MNXR69371

149. Lysophospholipase L2 (2-acylglycerophosphoethanolamine, n-C18:1), EC 3.1.1.5
   2-Acyl-sn-glycero-3-phosphoethanolamine (n-C18:1) + H2O → sn-Glycero-3-phosphoethanolamine + H+ + octadecenoate (n-C18:1)  (cytosol)
   Genes: UIU_RS17065 or UIU_RS05140
   MetaNetX MNXR94220

150. Lysophospholipase L2 (2-acylglycerophosphoglycerol, n-C12:0), EC 3.1.1.5
   2-Acyl-sn-glycero-3-phosphoglycerol (n-C12:0) + H2O → laurate + Glycerophosphoglycerol + H+  (cytosol)
   Genes: UIU_RS05140 or UIU_RS17065
   MetaNetX MNXR94221

151. Lysophospholipase L2 (2-acylglycerophosphoglycerol, n-C14:0), EC 3.1.1.5
   2-Acyl-sn-glycero-3-phosphoglycerol (n-C14:0) + H2O → Glycerophosphoglycerol + H+ + tetradecanoate (n-C14:0)  (cytosol)
   Genes: UIU_RS05140 or UIU_RS17065
   MetaNetX MNXR94222

152. Lysophospholipase L2 (2-acylglycerophosphoglycerol, n-C14:1), EC 3.1.1.5
   2-Acyl-sn-glycero-3-phosphoglycerol (n-C14:1) + H2O → Glycerophosphoglycerol + H+ + tetradecenoate (n-C14:1)  (cytosol)
   Genes: UIU_RS05140 or UIU_RS17065
   MetaNetX MNXR94223

153. Lysophospholipase L2 (2-acylglycerophosphoglycerol, n-C16:0), EC 3.1.1.5
   2-Acyl-sn-glycero-3-phosphoglycerol (n-C16:0) + H2O → Glycerophosphoglycerol + H+ + Hexadecanoate (n-C16:0)  (cytosol)
   Genes: UIU_RS05140 or UIU_RS17065
   MetaNetX MNXR94224

154. Lysophospholipase L2 (2-acylglycerophosphoglycerol, n-C16:1), EC 3.1.1.5
   2-Acyl-sn-glycero-3-phosphoglycerol (n-C16:1) + H2O → Glycerophosphoglycerol + H+ + Hexadecenoate (n-C16:1)  (cytosol)
   Genes: UIU_RS17065 or UIU_RS05140
   MetaNetX MNXR94225

155. Lysophospholipase L2 (2-acylglycerophosphoglycerol, n-C18:0), EC 3.1.1.5
   2-Acyl-sn-glycero-3-phosphoglycerol (n-C18:0) + H2O → Glycerophosphoglycerol + H+ + octadecanoate (n-C18:0)  (cytosol)
   Genes: UIU_RS17065 or UIU_RS05140
   MetaNetX MNXR94226

156. Lysophospholipase L2 (2-acylglycerophosphoglycerol, n-C18:1), EC 3.1.1.5
   2-Acyl-sn-glycero-3-phosphoglycerol (n-C18:1) + H2O → Glycerophosphoglycerol + H+ + octadecenoate (n-C18:1)  (cytosol)
   Genes: UIU_RS17065 or UIU_RS05140
   MetaNetX MNXR94227

Subsystem: Glycerophospholipid metabolism